Phospholipid Biosynthesis CL(10:0/12:0/10:0/12:0) (SMP0553540)

Organism: Desulfovibrio piger ATCC 29098
Category: Metabolite Pathway / Metabolic
Propagated by homology from SMP0001761

Summary
Phospholipids are membrane components in E. coli. The major phospholipids of E. coli are phosphatidylethanolamine, phosphatidylglycerol, and cardiolipin. All phospholipids contain sn-glycerol-3-phosphate esterified with fatty acids at the sn-1 and sn-2 positions. The reaction starts from a glycerone phosphate (dihydroxyacetone phosphate) produced in glycolysis. The glycerone phosphate is transformed into an sn-glycerol 3-phosphate (glycerol 3 phosphate) by NADPH-driven glycerol-3-phosphate dehydrogenase. sn-Glycerol 3-phosphate is transformed to a 1-acyl-sn-glycerol 3-phosphate (lysophosphatidic acid). This can be achieved by an sn-glycerol-3-phosphate acyltransferase that interacts either with a long-chain acyl-CoA or with an acyl-[acp]. The 1-acyl-sn-glycerol 3-phosphate is transformed into a 1,2-diacyl-sn-glycerol 3-phosphate (phosphatidic acid) through a 1-acylglycerol-3-phosphate O-acyltransferase. This compound is then converted into a CPD-diacylglycerol through a CTP phosphatidate cytididyltransferase. CPD-diacylglycerol can be transformed either into an L-1-phosphatidylserine or an L-1-phosphatidylglycerol-phosphate through a phosphatidylserine synthase or a phosphatidylglycerophosphate synthase, respectively. The L-1-phosphatidylserine transforms into L-1-phosphatidylethanolamine through a phosphatidylserine decarboxylase. On the other hand, L-1-phosphatidylglycerol-phosphate gets transformed into an L-1-phosphatidyl-glycerol through a phosphatidylglycerophosphatase. These 2 products combine to produce a cardiolipin and an ethanolamine. The L-1 phosphatidyl-glycerol can also interact with cardiolipin synthase resulting in a glycerol and a cardiolipin.